Pentose phosphate pathway in Streptococcus pneumoniae GA47360
Subsystem of AGORA2 Streptococcus pneumoniae GA47360, a genome-scale metabolic model of Streptococcus pneumoniae GA47360, version 2.01. It holds 18 reactions and 16 genes.

1. 2-dehydro-3-deoxy-D-gluconate-6-phosphate, EC 4.1.2.14
   2-Dehydro-3-deoxy-D-gluconate 6-phosphate <=> Glyceraldehyde 3-phosphate + Pyruvate  (cytosol)
   Genes: 760833.3.302_1.peg

2. 2-Deoxy-D-ribose-5-phosphate acetaldehyde-lyase, EC 4.1.2.4
   2-deoxy-D-ribose 5-phosphate(2-) <=> Acetaldehyde + Glyceraldehyde 3-phosphate  (cytosol)
   Genes: SPAR92_RS07245

3. Transketolase, EC 2.2.1.1
   alpha-D-Ribose 5-phosphate + D-xylulose 5-phosphate(2-) <=> Glyceraldehyde 3-phosphate + Sedoheptulose 7-phosphate  (cytosol)
   Genes: 760833.3.1979_42.peg or 760833.3.2088_43.peg or 760833.3.2089_44.peg

4. Transketolase, EC 2.2.1.1
   D-Erythrose 4-phosphate + D-xylulose 5-phosphate(2-) <=> D-Fructose 6-phosphate + Glyceraldehyde 3-phosphate  (cytosol)
   Genes: 760833.3.1979_42.peg or 760833.3.2088_43.peg or 760833.3.2089_44.peg

5. ATPSedoheptulose 7-phosphate 1-phosphotransferase, EC 2.7.1.11
   ATP + Sedoheptulose 7-phosphate => ADP + proton + Sedoheptulose 1,7-bisphosphate  (cytosol)
   Genes: SPAR92_RS07545

6. Sedoheptulose 1,7-bisphosphate D-glyceraldehyde-3-phosphate-lyase, EC 4.1.2.13
   Sedoheptulose 1,7-bisphosphate <=> Dihydroxyacetone phosphate + D-Erythrose 4-phosphate  (cytosol)
   Genes: SPAR92_RS06130

7. beta-D-Glucose-6-phosphateNADP+ 1-oxoreductase, EC 1.1.1.49
   beta-D-glucose 6-phosphate + Nicotinamide adenine dinucleotide phosphate <=> 6-phospho-D-glucono-1,5-lactone + proton + Nicotinamide adenine dinucleotide phosphate - reduced  (cytosol)
   Genes: 760833.3.1218_46.peg

8. 6-Phosphogluconolactonase, EC 3.1.1.31
   6-phospho-D-glucono-1,5-lactone + Water => 6-Phospho-D-gluconate + proton  (cytosol)
   Genes: 760833.3.1465_32.peg

9. Phosphogluconate Dehydrogenase, EC 1.1.1.351, 1.1.1.44
   6-Phospho-D-gluconate + Nicotinamide adenine dinucleotide phosphate => Carbon dioxide + Nicotinamide adenine dinucleotide phosphate - reduced + D-ribulose 5-phosphate(2-)  (cytosol)
   Genes: 760833.3.356_18.peg

10. Ribulose 5-Phosphate 3-Epimerase, EC 5.1.3.1
   D-ribulose 5-phosphate(2-) <=> D-xylulose 5-phosphate(2-)  (cytosol)
   Genes: SPAR92_RS12695

11. Ribose-5-Phosphate Isomerase, EC 5.3.1.6
   alpha-D-Ribose 5-phosphate <=> D-ribulose 5-phosphate(2-)  (cytosol)
   Genes: 760833.3.805_39.peg

12. glucose 6-phosphate dehydrogenase
   D-Glucose 6-phosphate + Nicotinamide adenine dinucleotide phosphate => 6-phospho-D-glucono-1,5-lactone + proton + Nicotinamide adenine dinucleotide phosphate - reduced  (cytosol)
   Genes: 760833.3.1218_46.peg

13. Phosphopentomutase, EC 5.4.2.-, 5.4.2.2, 5.4.2.7
   alpha-D-Ribose 1-phosphate <=> alpha-D-Ribose 5-phosphate  (cytosol)
   Genes: SPAR92_RS07165

14. Phosphoribosylpyrophosphate Synthetase, EC 2.7.6.1
   ATP + alpha-D-Ribose 5-phosphate <=> AMP + proton + 5-Phospho-alpha-D-ribose 1-diphosphate  (cytosol)
   Genes: SPAR92_RS08495 or SPAR92_RS03490

15. L-ribulokinase (L-ribulose), EC 2.7.1.16
   ATP + L-Ribulose => ADP + proton + L-Ribulose 5-phosphate  (cytosol)

16. Xylitol Dehydrogenase (D-Xyulose-Forming), EC 1.1.1.9
   Nicotinamide adenine dinucleotide + xylitol <=> proton + Nicotinamide adenine dinucleotide - reduced + D-xylulose  (cytosol)
   Genes: SPAR92_RS09285

17. Xylulokinase, EC 2.7.1.17
   ATP + D-xylulose => ADP + proton + D-xylulose 5-phosphate(2-)  (cytosol)

18. 2-Deoxy-D-Ribose 1-Phosphate 1, 5-Phosphomutase Ec:5.4.2.7
   2-Deoxy-D-ribose 1-phosphate <=> 2-deoxy-D-ribose 5-phosphate(2-)  (cytosol)
   Genes: SPAR92_RS07165

Genes: SPAR92_RS07245, 760833.3.302_1.peg, SPAR92_RS06130, 760833.3.1218_46.peg, 760833.3.356_18.peg, SPAR92_RS07545, 760833.3.1465_32.peg, SPAR92_RS07165, SPAR92_RS08495, SPAR92_RS03490, SPAR92_RS12695, 760833.3.805_39.peg, 760833.3.1979_42.peg, 760833.3.2088_43.peg, 760833.3.2089_44.peg, SPAR92_RS09285